Glycolysis / Gluconeogenesis in Salmonella enterica subsp. enterica serovar Typhimurium str. LT2
Subsystem of Salmonella_enterica_subsp._enterica_serovar_Typhimurium_str._LT2_SEED_model (yw595/SEED), a genome-scale metabolic model of Salmonella enterica subsp. enterica serovar Typhimurium str. LT2. It holds 22 reactions and 33 genes.
The model file names no subsystems; reactions are grouped by the subsystem or pathway that their identifiers have in BiGG, VMH, KEGG or MetaCyc, so a group may be only a fragment of its pathway.

1. D-Glyceraldehyde-3-phosphate:NAD+ oxidoreductase(phosphorylating) (rxn00781), EC 1.2.1.13
   NAD + Phosphate + Glyceraldehyde3-phosphate <-> NADH + 1,3-Bisphospho-D-glycerate  (cytosol)
   Genes: peg.1371

2. ATP:3-phospho-D-glycerate 1-phosphotransferase (rxn01100), EC 2.7.2.3
   ATP + H+ + 3-Phosphoglycerate <-> ADP + 1,3-Bisphospho-D-glycerate  (cytosol)
   Genes: peg.3252

3. 2-Phospho-D-glycerate hydro-lyase (rxn00459), EC 4.2.1.11
   2-Phospho-D-glycerate <-> H2O + Phosphoenolpyruvate  (cytosol)
   Genes: peg.3122

4. ATP:pyruvate O2-phosphotransferase (rxn00148), EC 2.7.1.40
   ATP + Pyruvate <-> ADP + Phosphoenolpyruvate  (cytosol)
   Genes: (peg.1461) or (peg.2002)

5. Arbutin 6-phosphate glucohydrolase (rxn03481), EC 3.2.1.86
   H2O + Arbutin-6P <-> Quinol + beta-D-Glucose 6-phosphate  (cytosol)
   Genes: peg.3232

6. ATP:D-glucose 6-phosphotransferase (rxn01169), EC 2.7.1.1
   ATP + beta-D-Glucose <-> ADP + beta-D-Glucose 6-phosphate  (cytosol)
   Genes: peg.2545

7. Salicin 6-phosphate glucohydrolase (rxn03482), EC 3.2.1.86
   H2O + Salicin-6P <-> beta-D-Glucose 6-phosphate + Saligenin  (cytosol)
   Genes: peg.3232

8. beta-D-Glucose 6-phosphate ketol-isomerase (rxn02380), EC 5.3.1.9
   beta-D-Glucose 6-phosphate <-> D-fructose-6-phosphate  (cytosol)
   Genes: (peg.2907) or (peg.4441)

9. alpha-D-Glucose 6-phosphate ketol-isomerase (rxn01977), EC 5.1.3.15
   D-glucose-6-phosphate <-> beta-D-Glucose 6-phosphate  (cytosol)
   Genes: (peg.2907) or (peg.4441)

10. alpha-D-Glucose 1-phosphate 1,6-phosphomutase (rxn00704), EC 5.4.2.5
   Glucose-1-phosphate <-> D-glucose-6-phosphate  (cytosol)
   Genes: peg.730

11. Ethanol:NAD+ oxidoreductase (rxn00543), EC 1.1.1.1
   NAD + Ethanol <-> NADH + H+ + Acetaldehyde  (cytosol)
   Genes: (peg.3577) or (peg.4721) or (peg.1845) or (peg.1658)

12. Acetaldehyde:NAD+ oxidoreductase (rxn00506), EC 1.2.1.5
   H2O + NAD + Acetaldehyde -> NADH + Acetate + 2 H+  (cytosol)
   Genes: peg.3315

13. Acetate:CoA ligase (AMP-forming) (rxn00175), EC 6.2.1.1
   ATP + CoA + Acetate + H+ <-> PPi + AMP + Acetyl-CoA  (cytosol)
   Genes: peg.4496

14. acetyl-CoA:enzyme N6-(dihydrolipoyl)lysine S-acetyltransferase (rxn01871), EC 2.3.1.12
   Acetyl-CoA + Dihydrolipoamide <-> CoA + S-Acetyldihydrolipoamide  (cytosol)
   Genes: peg.163

15. 2-(alpha-Hydroxyethyl)thiamine diphosphate:lipoamide (rxn02342), EC 1.2.4.1
   Lipoamide + 2-Hydroxyethyl-ThPP <-> TPP + S-Acetyldihydrolipoamide  (cytosol)
   Genes: peg.162

16. pyruvate:thiamin diphosphate acetaldehydetransferase (rxn00011), EC 1.2.4.1
   Pyruvate + TPP + H+ -> CO2 + 2-Hydroxyethyl-ThPP  (cytosol)
   Genes: (peg.121 and peg.122) or (peg.4015 and peg.4016) or (peg.4123 and peg.4124) or (peg.162) or (peg.2547)

17. rxn00544, EC 4.1.1.1
   TPP + Acetaldehyde <-> 2-Hydroxyethyl-ThPP  (cytosol)
   Genes: peg.2547

18. 2-Phospho-D-glycerate 2,3-phosphomutase (rxn01106), EC 5.4.2.4
   2-Phospho-D-glycerate <-> 3-Phosphoglycerate  (cytosol)
   Genes: (peg.4828) or (peg.805) or (peg.3917)

19. alpha-D-Glucose 1-epimerase (rxn01171), EC 5.1.3.3
   D-Glucose <-> beta-D-Glucose  (cytosol)
   Genes: peg.806

20. (S)-Lactate:NAD+ oxidoreductase (rxn00499), EC 1.1.1.27
   NAD + L-Lactate <-> NADH + Pyruvate + H+  (cytosol)
   Genes: peg.3907

21. ATP:oxaloacetate carboxy-lyase (transphosphorylating) (rxn00247), EC 4.1.1.49
   ATP + Oxaloacetate + H+ -> ADP + CO2 + Phosphoenolpyruvate  (cytosol)
   Genes: peg.3699

22. D-Glyceraldehyde-3-phosphate ketol-isomerase (rxn00747), EC 5.3.1.1
   Glyceraldehyde3-phosphate <-> Glycerone-phosphate  (cytosol)
   Genes: (peg.4666) or (peg.4301)